Path2Models BMID000000141947: Xylene degradation
Organism: Nocardiopsis dassonvillei (strain ATCC 23218 / DSM 43111 / IMRU 509 / JCM 7437 / NCTC 10488)
4 reactions and 3 genes.
The model assigns no subsystems; reactions are grouped by the KEGG pathway of their KEGG reaction, so a group may be only a fragment of its pathway. Arrows are two-way because the pipeline did not curate directions.

- pyruvate + acetaldehyde ⇌ 4-hydroxy-2-oxopentanoate in the intracellular. 4-hydroxy-2-oxopentanoate pyruvate-lyase (acetaldehyde-forming) (EC 4.1.3.39), encoded by Ndas_2258.
- H(+) + NADH(2-) + dioxygen + p-cumate ⇌ cis-5,6-dihydroxy-4-isopropylcyclohexa-1,3-dienecarboxylate + NAD(+) in the intracellular. R05247 (EC 1.13.11.-, 1.14.12.-), encoded by Ndas_2961.
- pyruvate + propanal ⇌ 4-hydroxy-2-oxohexanoate in the intracellular. R05298 (EC 4.1.3.-, 4.1.3.39), encoded by Ndas_2258.
- 2-Hydroxy-5-methyl-cis,cis-muconate ⇌ 5-methyl-2-oxo-3-hexene-1,6-dioate in the intracellular. 2-Hydroxy-5-methyl-cis,cis-muconate 2-Oxo-5-methyl-cis-muconate isomerase (EC 5.3.2.-), encoded by Ndas_1993.